One subsystem of BPE_RA9 (Devlin-Moyer/macaw), a genome-scale metabolic model of an organism or community that the file does not name: 5 reactions and 7 genes.

reaction | equation | compartment | EC | gene rule | PMID
(S)-3-hydroxybutyryl-CoA dehydrogenase;hydroxybutyryl-coA dehydrogenase;(S)-3-hydroxybutanoyl-CoA dehydrogeanse | NAD+ + (S)-3-hydroxybutanoyl-CoA <=> acetoacetyl-CoA + NADH + H+ | system | 1.1.1.35 | BP0217 | -
acetyl-CoA acetyltransferase;acetyl-CoA C-acetyltransferase;acetoacetyl-CoA beta-ketothiolase;acetoacetyl-CoA thiolase | 2 acetyl-CoA <=> acetoacetyl-CoA + CoA | system | 2.3.1.9 | BP0422 or BP0447 or BP2059 | -
(S)-3-hydroxybutanoyl-CoA hydro-lyase (crotonoyl-CoA-forming);3-hydroxybutyryl-CoA dehydratase;crotonase;(S)-3-hydroxybutanoyl-CoA hydratase;crotonyl-CoA hydratase | (S)-3-hydroxybutanoyl-CoA <=> crotonyl-CoA + H2O | system | 4.2.1.150 | BP0417 or BP0534 or BP1782 | -
3-oxohexanoyl-CoA thiolase | acetyl-CoA + butanoyl-CoA => CoA + 3-oxohexanoyl-CoA | system | 2.3.1.16 | BP2059 | 21707101
3-hydroxyhexanoyl-CoA dehydratase | (S)-3-hydroxyhexanoyl-CoA => trans-hex-2-enoyl-CoA + H2O | system | 4.2.1.17 | BP0417 or BP0534 or BP1782 | 21707101

Genes: BP0217, BP0422, BP0447, BP2059, BP0417, BP0534, BP1782

Subsystem: pyruvate fermentation to hexanol (engineered)